One subsystem of 1549858.0 (lanl/friendlyNets), a genome-scale metabolic model of Sphingomonas taxi: 8 reactions and 5 genes.
The model file names no subsystems; reactions are grouped by the subsystem or pathway that their identifiers have in BiGG, VMH, KEGG or MetaCyc, so a group may be only a fragment of its pathway.

1. ATP:4-amino-5-hydroxymethyl-2-methylpyrimidine 5-phosphotransferase, EC 2.7.1.49
   Toxopyrimidine + ATP => 4-Amino-5-phosphomethyl-2-methylpyrimidine + ADP + H+  (cytosol)
   Genes: AIT07156.1

2. ATP:4-amino-2-methyl-5-phosphomethylpyrimidine phosphotransferase, EC 2.7.4.7
   ATP + H+ + 4-Amino-5-phosphomethyl-2-methylpyrimidine => ADP + 4-Amino-2-methyl-5-diphosphomethylpyrimidine  (cytosol)
   Genes: AIT07156.1

3. 2-methyl-4-amino-5-hydroxymethylpyrimidine-diphosphate:4-methyl-5-(2-phosphoethyl)-thiazole 2-methyl-4-aminopyridine-5-methenyltransferase, EC 2.5.1.3
   4-Methyl-5--2-phosphoethyl-thiazole + 4-Amino-2-methyl-5-diphosphomethylpyrimidine => Thiamine phosphate + PPi  (cytosol)
   Genes: AIT05885.1

4. ATP:thiamin-phosphate phosphotransferase, EC 2.7.4.16
   ATP + H+ + Thiamine phosphate => ADP + TPP  (cytosol)
   Genes: AIT06590.1

5. thiamine-phosphate diphosphorylase, EC 2.5.1.3
   2-(2-Carboxy-4-methylthiazol-5-yl)ethyl phosphate + 2 H+ + 4-Amino-2-methyl-5-diphosphomethylpyrimidine => CO2 + PPi + Thiamine phosphate  (cytosol)
   Genes: AIT05885.1

6. thiC (gene name), EC 4.1.99.17
   S-Adenosyl-L-methionine + AIR <=> CO + Formate + L-Methionine + H+ + 4-Amino-5-phosphomethyl-2-methylpyrimidine + 5'-Deoxyadenosine  (cytosol)
   Genes: AIT07433.1

7. 1-Deoxy-D-xylulose-5-phosphate pyruvate-lyase (carboxylating), EC 2.2.1.7
   Pyruvate + H+ + Glyceraldehyde3-phosphate => CO2 + 1-deoxy-D-xylulose5-phosphate  (cytosol)
   Genes: AIT05364.1

8. ATP:thiamine phosphotransferase, EC 2.7.1.89
   ATP + Thiamin => ADP + H+ + Thiamine phosphate  (cytosol)

Subsystem: Thiamine metabolism